2702.105 (emmamglass/bacterialvaginosis_interactions): Propanoate metabolism
Organism: Gardnerella vaginalis
5 reactions and 6 genes.
The model file names no subsystems; reactions are grouped by the subsystem or pathway that their identifiers have in BiGG, VMH, KEGG or MetaCyc, so a group may be only a fragment of its pathway.
The model names genes by KEGG entries, such as gvh:HMPREF9231_0868. These are probably homologs, not this organism's own genes.

reaction | equation | compartment | EC | gene rule | PMID
Propane-1,2-diol:NAD+ oxidoreductase | 1,2-Propanediol + NAD <=> NADH + L-Lactaldehyde + H+ | cytosol | 1.1.1.77 | gvh:HMPREF9231_0868 | -
ATP:propanoate phosphotransferase | Propionate + ATP <=> Propionyl phosphate + ADP | cytosol | 2.7.2.1, 2.7.2.15 | gvg:HMPREF0421_20574 | -
PTAALT-RXN | Phosphate + Propionyl-CoA <=> CoA + Propionyl phosphate | cytosol | 2.3.1.-, 2.3.1.222, 2.3.1.8 | gvg:HMPREF0421_20575 | -
2-Hydroxybutyrate:NAD+ oxidoreductase | 2-Hydroxybutyrate + NAD <=> NADH + H+ + 2-Oxobutyrate | cytosol | 1.1.1.27 | gvg:HMPREF0421_20719 or gvg:HMPREF0421_20527 | -
2-Oxobutanoate formate lyase | CoA + 2-Oxobutyrate <=> Formate + Propionyl-CoA | cytosol | 2.3.1.-, 2.3.1.54 | gvg:HMPREF0421_20633 | -